One subsystem of ecoli (jotech/gapseq), a genome-scale metabolic model of an organism or community that the file does not name: 8 reactions and 8 genes.

- NADP + Glycolate ⇌ H+ + Glyoxalate + NADPH in the cytosol. Glycolate:NADP+ oxidoreductase (EC 1.1.1.26), encoded by NP_415551.2 or NP_418009.2.
- H2O + Glyoxalate + Acetyl-CoA → H+ + CoA + L-Malate in the cytosol. acetyl-CoA:glyoxylate C-acetyltransferase (thioester-hydrolysing, carboxymethyl-forming) (EC 2.3.3.9), encoded by NP_417450.1 or NP_418438.1.
- NAD + Glycolate → H+ + Glyoxalate + NADH in the cytosol. Glycolate:NAD+ oxidoreductase (EC 1.1.1.26), encoded by NP_415551.2 or NP_418009.2.
- NAD + Glycerate ⇌ H+ + NADH + Hydroxypyruvate in the cytosol. D-Glycerate:NAD+ 2-oxidoreductase (EC 1.1.1.81), encoded by NP_415551.2 or NP_418009.2.
- 2-Dehydro-3-deoxy-L-pentonate ⇌ Pyruvate + Glycolaldehyde in the cytosol. 2-dehydro-3-deoxy-L-pentonate glycolaldehyde-lyase (pyruvate-forming) (EC 4.1.2.28), encoded by NP_414802.2 or NP_418718.4.
- 2-Dehydro-3-deoxy-D-xylonate ⇌ Pyruvate + Glycolaldehyde in the cytosol. 2-dehydro-3-deoxy-D-pentonate glycolaldehyde-lyase (pyruvate-forming) (EC 4.1.2.28), encoded by NP_414802.2 or NP_418718.4.
- H2O + D-Xylonolactone → H+ + D-Xylonate in the cytosol. D-Xylonolactone lactonohydrolase (EC 3.1.1.110), no gene assigned.
- D-Xylonate → H2O + 2-Dehydro-3-deoxy-D-xylonate in the cytosol. D-Xylonate hydro-lyase (EC 4.2.1.82), encoded by NP_414803.1 or NP_418717.1.

Genes: NP_415551.2, NP_418009.2, NP_417450.1, NP_418438.1, NP_414802.2, NP_418718.4, NP_414803.1, NP_418717.1

Subsystem: D-xylose degradation IV